89152.14 (emmamglass/ProbioticsAndWomensHealth): genome-scale metabolic model of Peptacetobacter hiranonis
File 89152.14.sbml in the GitHub repository emmamglass/ProbioticsAndWomensHealth.

The model has 902 reactions, 986 metabolites and 733 genes. Metabolites by compartment: cytosol 939, extracellular 47.
The model file names no subsystems; reactions are grouped by the subsystem or pathway that their identifiers have in BiGG, VMH, KEGG or MetaCyc, so a group may be only a fragment of its pathway.

Subsystems (reactions, genes):
- Reactions with no subsystem: 81, 101
- Purine metabolism: 72, 91
- Pyrimidine metabolism: 54, 45
- Exchange and demand reactions: 48, 0
- Transport: 41, 0
- Porphyrin and chlorophyll metabolism: 35, 38
- Fatty acid biosynthesis: 32, 18
- Cysteine and methionine metabolism: 26, 32
- Glycolysis / Gluconeogenesis: 24, 31
- Arginine and proline metabolism: 21, 31
- Alanine, aspartate and glutamate metabolism: 19, 25
- Nicotinate and nicotinamide metabolism: 16, 18
- Lysine biosynthesis: 14, 27
- Fructose and mannose metabolism: 13, 33
- Amino sugar and nucleotide sugar metabolism: 13, 12
- Starch and sucrose metabolism: 13, 10
- Pantothenate and CoA biosynthesis: 13, 10
- Galactose metabolism: 12, 16
- Phenylalanine, tyrosine and tryptophan biosynthesis: 12, 16
- Ubiquinone and other terpenoid-quinone biosynthesis: 12, 9
- Terpenoid backbone biosynthesis: 11, 11
- Pentose phosphate pathway: 11, 17
- Valine, leucine and isoleucine biosynthesis: 11, 7
- Riboflavin metabolism: 10, 12
- Folate biosynthesis: 10, 13
- One carbon pool by folate: 10, 12
- Butanoate metabolism: 10, 9
- Glycine, serine and threonine metabolism: 9, 12
- Glycerophospholipid metabolism: 9, 11
- Vitamin B6 metabolism: 9, 3
- Drug metabolism - other enzymes: 8, 12
- Selenocompound metabolism: 8, 19
- Thiamine metabolism: 8, 12
- Methane metabolism: 8, 11
- Pentose and glucuronate interconversions: 7, 9
- Tryptophan metabolism: 7, 5
- Glycerolipid metabolism: 7, 11
- Glutathione metabolism: 7, 7
- Pyruvate metabolism: 6, 15
- Citrate cycle (TCA cycle): 6, 7
- Histidine metabolism: 6, 9
- Fatty Acid Degradation: 6, 4
- Valine, leucine and isoleucine degradation: 6, 3
- Phenylalanine metabolism: 6, 14
- Peptidoglycan biosynthesis: 6, 8
- Sulfur metabolism: 5, 8
- beta-Alanine metabolism: 5, 5
- Propanoate metabolism: 5, 8
- Taurine and hypotaurine metabolism: 5, 4
- Nitrogen metabolism: 5, 9
- Glyoxylate and dicarboxylate metabolism: 4, 8
- Aminobenzoate degradation: 4, 5
- Primary bile acid biosynthesis: 4, 1
- Phenylpropanoid biosynthesis: 4, 3
- Chloroalkane and chloroalkene degradation: 4, 4
- fatty acid beta-oxidation II (peroxisome): 3, 1
- Lipopolysaccharide biosynthesis: 3, 3
- Cyanoamino acid metabolism: 3, 2
- Monoterpenoid biosynthesis: 3, 1
- Limonene and pinene degradation: 3, 3
- Drug metabolism - cytochrome P450: 3, 1
- D-Glutamine and D-glutamate metabolism: 3, 4
- gibberellin biosynthesis II (early C-3 hydroxylation): 3, 0
- Metabolism of xenobiotics by cytochrome P450: 2, 2
- Ascorbate and aldarate metabolism: 2, 9
- Carbon fixation in photosynthetic organisms: 2, 5
- Arachidonic acid metabolism: 2, 2
- Streptomycin biosynthesis: 2, 6
- D-Alanine metabolism: 2, 3
- Butirosin and neomycin biosynthesis: 2, 4
- Phosphonate and phosphinate metabolism: 2, 2
- Toluene degradation: 2, 1
- Benzoate degradation: 2, 3
- Sphingolipid metabolism: 2, 2
- Naphthalene degradation: 2, 2
- Biotin metabolism: 2, 2
- pyoverdine I biosynthesis: 2, 0
- pyruvate fermentation to acetate and lactate I: 1, 1
- molybdenum cofactor biosynthesis: 1, 2
- Aminoacyl-tRNA biosynthesis: 1, 1
- Glycosphingolipid biosynthesis - ganglio series: 1, 1
- Biosynthesis of unsaturated fatty acids: 1, 7
- bile acid 7alpha-dehydroxylation: 1, 1
- Biosynthesis of ansamycins: 1, 3
- N-Glycan biosynthesis: 1, 2
- cyanate degradation: 1, 2
- Fluorobenzoate degradation: 1, 1
- Chlorocyclohexane and chlorobenzene degradation: 1, 1
- superpathway of seleno-compound metabolism: 1, 2
- Carotenoid biosynthesis: 1, 1
- Caprolactam degradation: 1, 1
- Styrene degradation: 1, 2
- glycerol degradation V: 1, 3
- Steroid hormone biosynthesis: 1, 1
- Tyrosine metabolism: 1, 2
- Retinol metabolism: 1, 1
- Biosynthesis of vancomycin group antibiotics: 1, 1
- Inositol phosphate metabolism: 1, 1
- enterobacterial common antigen biosynthesis: 1, 1
- citrate lyase activation: 1, 1
- Steroid degradation: 1, 1
- trehalose degradation I (low osmolarity): 1, 1
- gibberellin biosynthesis IV (Gibberella fujikuroi): 1, 0
- iron reduction and absorption: 1, 0
- L-lysine biosynthesis I: 1, 0
- L-methionine biosynthesis IV (archaea): 1, 0
- superpathway of phospholipid biosynthesis I (bacteria): 1, 0
- nitrogen fixation I (ferredoxin): 1, 0
- 1,3-propanediol biosynthesis (engineered): 1, 0

Biomass reaction Biomass Reaction: 0.4 Protein biosynthesis + 0.15 RNA transcription + 0.05 DNA replication + 0.05 Lipid + 0.2 Cofactor Pool + 20 H2O + 20 ATP => Biomass + 20 ADP + 20 Phosphate